One subsystem of AGORA2 Bacillus cereus HuA2 1, a genome-scale metabolic model of Bacillus cereus HuA2 1, version 2.01: 12 reactions and 30 genes.

1. S-Alkyl-L-cysteine S-oxide alkyl-sulfenate-lyase
   S-Alkyl-L-cysteine S-oxide <-> 2-aminoacrylic acid + Alkyl sulfenate  (cytosol)
   Genes: WP_002138348.1 or WP_002138428.1 or IG3_RS19100 or WP_002139353.1 or IG3_RS25475

2. Adenosine phosphosulfate reductase (Menaquinol), EC 1.8.4.8
   Menaquinol 8 + Phosphoadenosine phosphosulfate -> 2 H+ + Menaquinone 8 + adenosine 3,5-bismonophosphate(4-) + Sulfite  (cytosol)
   Genes: 1053201.3.858_12.peg

3. Sulfite reductase (ferredoxin), EC 1.8.7.1
   3 Oxidized ferredoxin + 3 H2O + Hydrogen sulfide <-> 3 Reduced ferredoxin + 2 H+ + Sulfite  (cytosol)
   Genes: IG3_RS04290

4. sulfite reductase (NADPH2), EC 1.8.1.2
   5 H+ + 3 NADPH + Sulfite -> 3 H2O + Hydrogen sulfide + 3 NADP+  (cytosol)
   Genes: 1053201.3.4447_15.peg

5. Thiosulfate thiol sulfurtransferase
   2 Reduced glutathione + thiosulfate(2-) <-> Oxidized glutathione + Hydrogen sulfide + Sulfite  (cytosol)
   Genes: IG3_RS19775 or WP_002138438.1 or WP_002138468.1 or IG3_RS19950 or WP_002015930.1

6. thiol-containing-reductant:hydroperoxide oxidoreductase
   2 Aryl thiol + Hydroperoxide <-> H2O + alcohol + Oxidized thiol-containing reductant (R-S-S-R)  (cytosol)
   Genes: WP_000924420.1 or WP_002139559.1

7. 2-mercaptoethanesulfonate,acetoacetate:NADP+ oxidoreductase
   Acetoacetate + Coenzyme M + NADP+ <-> CO2 + NADPH + 2-(2-Oxopropylthio)ethanesulfonate  (cytosol)
   Genes: WP_002139161.1

8. S-Methyl-3-phospho-1-thio-D-glycerate phosphohydrolase
   H2O + S-Methyl-3-phospho-1-thio-D-glycerate <-> H+ + S-Methyl-1-thio-D-glycerate + phosphate  (cytosol)
   Genes: IG3_RS08340 or IG3_RS12485 or WP_002136998.1 or WP_002136064.1

9. Sulfoacetaldehyde acetyltransferase, EC 2.3.3.15
   phosphate + Sulfoacetaldehyde -> Acetyl phosphate + H+ + Sulfite  (cytosol)
   Genes: IG3_RS08945

10. FMN-dependent monooxygenase taurine
   Reduced FMN + O2 + Taurine -> Aminoacetaldehyde + FMN + H2O + H+ + Sulfite  (cytosol)
   Genes: IG3_RS11965 or WP_002136853.1

11. AMP,sulfite:thioredoxin-disulfide oxidoreductase(adenosine-5-phosphosulfate-forming), EC 1.8.4.10
   H2O + Phosphoadenosine phosphosulfate + Reduced thioredoxin -> AMP + 2 H+ + phosphate + Sulfite + Oxidized thioredoxin  (cytosol)
   Genes: IG3_RS04275 and IG3_RS04275

12. Thioredoxin reductase (EC 1.8.1.9)
   H+ + NADPH + Oxidized thioredoxin <-> NADP+ + Reduced thioredoxin  (cytosol)
   Genes: IG3_RS04635 or IG3_RS11190 or IG3_RS25380 or WP_002136686.1 or IG3_RS27770 or IG3_RS24350

Subsystem: Sulfur metabolism